De Novo Triacylglycerol Biosynthesis TG(10:0/a-15:0/17:0) (SMP0031956, PW032855)

Organism: Homo sapiens
Category: Metabolite Pathway / Metabolic

Description:
A triglyceride (TG, triacylglycerol, TAG, or triacylglyceride) is an ester derived from glycerol and three fatty acids. Triglycerides are the main constituents of body fat in humans and other animals, as well as vegetable fat. They are also present in the blood to enable the bidirectional transference of adipose fat and blood glucose from the liver, and are a major component of human skin oils. (Wikipedia) De novo biosynthesis of triglycerides is also known as the phosphatidic acid pathway, and it is mainly associated with the liver and adipose tissue. All membrane-localized enzymes are coloured dark green in the image. First, dihydroxyacetone phosphate (or glycerone phosphate) from glycolysis is used by the cytosolic enzyme glycerol-3-phosphate dehydrogenase [NAD(+)] to synthesize sn-glycerol 3-phosphate. Second, the mitochondrial outer membrane enzyme glycerol-3-phosphate acyltransferase esterifies an acyl-group to the sn-1 position of sn-glycerol 3-phosphate to form 1-acyl-sn-glycerol 3-phosphate (lysophosphatidic acid or LPA). The next three steps are localized to the endoplasmic reticulum membrane. The enzyme 1-acyl-sn-glycerol-3-phosphate acyltransferase converts LPA into phosphatidic acid (1,2-diacyl-sn-glycerol 3-phosphate) by esterifying an acyl-group to the sn-2 position of the glycerol backbone. Next, magnesium-dependent phosphatidate phosphatase catalyzes the conversion of phosphatidic acid into diacylglycerol. Last, the enzyme diacylglycerol O-acyltransferase synthesizes triacylglycerol from diacylglycerol and a fatty acyl-CoA.

Proteins:
Glycerol-3-phosphate acyltransferase 1, mitochondrial (GPAM, Q9HCL2); Glycerol-3-phosphate dehydrogenase [NAD(+)], cytoplasmic (GPD1, P21695); 1-acyl-sn-glycerol-3-phosphate acyltransferase alpha (AGPAT1, Q99943); Diacylglycerol O-acyltransferase 1 (DGAT1, O75907); Phosphatidate phosphatase LPIN1 (LPIN1, Q14693)

Metabolites:
Anteisopentadecanoyl-CoA; Coenzyme A; DG(10:0/a-15:0/0:0); Decanoyl-CoA; Dihydroxyacetone phosphate; Glycerol 3-phosphate; Heptadecanoyl-CoA; Hydrogen Ion; LPA(10:0/0:0); NAD; NADH; PA(10:0/a-15:0); Phosphate; TG(10:0/a-15:0/17:0); Water

Steps:
1. NADH + Dihydroxyacetone phosphate + Hydrogen Ion => NAD + Glycerol 3-phosphate; catalysed by Glycerol-3-phosphate dehydrogenase [NAD(+)], cytoplasmic (GPD1)
2. Decanoyl-CoA + Glycerol 3-phosphate => Coenzyme A + LPA(10:0/0:0); catalysed by Glycerol-3-phosphate acyltransferase 1, mitochondrial (GPAM)
3. Anteisopentadecanoyl-CoA + LPA(10:0/0:0) => Coenzyme A + PA(10:0/a-15:0); catalysed by 1-acyl-sn-glycerol-3-phosphate acyltransferase alpha (AGPAT1)
4. Water + PA(10:0/a-15:0) => DG(10:0/a-15:0/0:0) + Phosphate; catalysed by Phosphatidate phosphatase LPIN1 (LPIN1)
5. Heptadecanoyl-CoA + DG(10:0/a-15:0/0:0) => Coenzyme A + TG(10:0/a-15:0/17:0); catalysed by Diacylglycerol O-acyltransferase 1 (DGAT1)

Linked pathways:
Glycolysis via Dihydroxyacetone phosphate

References:
PMID 18238778, PMID 21873652, PMID 16214399, PMID 8944226, PMID 24549054, PMID 7772607, PMID 14702039, PMID 17974005